Fatty Acid Degradation in Hafnia paralvei (metagenomic species pangenome msp_1331)
Subsystem of Gut microbiome atlas model msp_1331, a genome-scale metabolic model of Hafnia paralvei (metagenomic species pangenome msp_1331). It holds 3 reactions.
The model file names no subsystems; reactions are grouped by the subsystem or pathway that their identifiers have in BiGG, VMH, KEGG or MetaCyc, so a group may be only a fragment of its pathway.

1. (S)-3-Hydroxybutanoyl-CoA hydro-lyase, EC 4.2.1.17
   (S)-3-Hydroxybutyryl-CoA <-> H2O + Crotonyl-CoA  (cytosol)

2. primary_alcohol:NAD+ oxidoreductase, EC 1.1.1.1, 1.1.1.71
   NADH + H+ + RCHO -> NAD + 1-Alcohol  (cytosol)

3. Rubredoxin:NAD+ oxidoreductase, EC 1.18.1.1, 1.18.1.4
   NAD + Reduced rubredoxin <-> NADH + H+ + Oxidized rubredoxin  (cytosol)